Mannose type O-glycan biosynthesis - Streptomyces sp. YIM 121038
KEGG pathway styi00515
Organism: Streptomyces sp. YIM 121038 (Prokaryotes > Bacteria > Actinomycetota > Streptomyces)
The steps and any description are KEGG's general ones. This genome's genes are matched to them by orthology.
Class: Metabolism > Glycan biosynthesis and metabolism

Biosynthesis of mammalian O-mannosyl glycans is initiated by the transfer of mannose from mannose-P-Dol to serine or threonine residue, followed by extensions with N-acetylglucosamine (GlcNAc) and galactose (Gal) to generate core M1, M2 and M3 glycans. Core M1 and M2 glycans can then be further attached by fucose residues, sialic acid terminals and sulfatded glucuroinc acid terminals. Core M3 glycan is involved in the synthesis of alpha-dystroglycan, a heavily glycosylated protein found in muscle and brain tissues. Core M3 glycan contains a tandem repeat of ribitol 5-phosphate (Rbo5P) and -alpha3-GlcA-beta3-Xyl- repeating structures. Defects of genes encoding core glycans and modified core M3 glycans are associated with various congenital diseases, such as muscular dystrophies caused by reduced O-mannosylation of alpha-dystroglycan in skeletal muscles.

Reactions:
- Dolichyl phosphate D-mannose + [Protein]-L-serine => (Man)1 (Ser/Thr)1. Dolichyl phosphate D-mannose + [Protein]-L-serine <=> Dolichyl phosphate + G13027 (R07620, EC 2.4.1.109). Catalysed by dolichyl-phosphate-mannose-protein mannosyltransferase: pmt (C9F11_17400).
